One subsystem of Lactobacillus ruminis CAG:367 (Tjmoutinho/Lactobacillus), a genome-scale metabolic model of Ligilactobacillus ruminis CAG:367: 85 reactions and 76 genes.
The model file names no subsystems; reactions are grouped by the subsystem or pathway that their identifiers have in BiGG, VMH, KEGG or MetaCyc, so a group may be only a fragment of its pathway.

1. L-methionine R-oxide transport via ABC system
   H2O [cytosol] + ATP [cytosol] + L-methionine R-oxide [extracellular] → ADP [cytosol] + Phosphate [cytosol] + H+ [cytosol] + L-methionine R-oxide [cytosol]
   Genes: (1263085_._3_._peg_._1677 or 1263085_._3_._peg_._990) and (1263085_._3_._peg_._1678 or 1263085_._3_._peg_._992)

2. Lead (Pb+2) ABC transporter
   H2O [cytosol] + ATP [cytosol] + Pb [cytosol] → ADP [cytosol] + Phosphate [cytosol] + H+ [cytosol] + Pb [extracellular]
   Genes: 1263085_._3_._peg_._299 or 1263085_._3_._peg_._413 or 1263085_._3_._peg_._752

3. glycine transport in/out via proton symport, EC 2.A.3.1.-
   Glycine [extracellular] + H+ [extracellular] ⇌ Glycine [cytosol] + H+ [cytosol]
   Genes: 1263085_._3_._peg_._1508 or 1263085_._3_._peg_._1830 or 1263085_._3_._peg_._462 or 1263085_._3_._peg_._60

4. oligopeptide-transporting ATPase, EC 3.6.3.23, 3.A.1.5.-
   H2O [cytosol] + ATP [cytosol] + L-alanylglycine [extracellular] → ADP [cytosol] + Phosphate [cytosol] + H+ [cytosol] + L-alanylglycine [cytosol]
   Genes: (1263085_._3_._peg_._1534 or 1263085_._3_._peg_._697) or (1263085_._3_._peg_._1536 or 1263085_._3_._peg_._695) or (1263085_._3_._peg_._1535 or 1263085_._3_._peg_._698) or (1263085_._3_._peg_._1254 or 1263085_._3_._peg_._1523 or 1263085_._3_._peg_._1538 or 1263085_._3_._peg_._179 or 1263085_._3_._peg_._2053 or 1263085_._3_._peg_._2064 or 1263085_._3_._peg_._36 or 1263085_._3_._peg_._38 or 1263085_._3_._peg_._694)

5. Dipeptide transport via ABC system (ala-thr), EC 3.A.1.5.-
   H2O [cytosol] + ATP [cytosol] + ala-L-Thr-L [extracellular] → ADP [cytosol] + Phosphate [cytosol] + H+ [cytosol] + ala-L-Thr-L [cytosol]
   Genes: (1263085_._3_._peg_._1534 or 1263085_._3_._peg_._697) or (1263085_._3_._peg_._1536 or 1263085_._3_._peg_._695) or (1263085_._3_._peg_._1535 or 1263085_._3_._peg_._698) or (1263085_._3_._peg_._1254 or 1263085_._3_._peg_._1523 or 1263085_._3_._peg_._1538 or 1263085_._3_._peg_._179 or 1263085_._3_._peg_._2053 or 1263085_._3_._peg_._2064 or 1263085_._3_._peg_._36 or 1263085_._3_._peg_._38 or 1263085_._3_._peg_._694)

6. Dipeptide transport via ABC system (ala-glu), EC 3.A.1.5.-
   H2O [cytosol] + ATP [cytosol] + ala-L-glu-L [extracellular] → ADP [cytosol] + Phosphate [cytosol] + H+ [cytosol] + ala-L-glu-L [cytosol]
   Genes: (1263085_._3_._peg_._1534 or 1263085_._3_._peg_._697) or (1263085_._3_._peg_._1536 or 1263085_._3_._peg_._695) or (1263085_._3_._peg_._1535 or 1263085_._3_._peg_._698) or (1263085_._3_._peg_._1254 or 1263085_._3_._peg_._1523 or 1263085_._3_._peg_._1538 or 1263085_._3_._peg_._179 or 1263085_._3_._peg_._2053 or 1263085_._3_._peg_._2064 or 1263085_._3_._peg_._36 or 1263085_._3_._peg_._38 or 1263085_._3_._peg_._694)

7. salicin transport via PEP:Pyr PTS
   Phosphoenolpyruvate [cytosol] + Salicin [extracellular] ⇌ Pyruvate [cytosol] + Salicin-6P [cytosol]
   Genes: 1263085_._3_._peg_._2114 and 1263085_._3_._peg_._764 and 1263085_._3_._peg_._764 and 1263085_._3_._peg_._764

8. D-glucosamine transport via PEP:Pyr PTS
   Phosphoenolpyruvate [cytosol] + GLUM [extracellular] ⇌ Pyruvate [cytosol] + D-Glucosamine phosphate [cytosol]
   Genes: 1263085_._3_._peg_._2114

9. D-fructose transport via PEP:Pyr PTS
   Phosphoenolpyruvate [cytosol] + D-Fructose [extracellular] ⇌ Pyruvate [cytosol] + D-fructose-1-phosphate [cytosol]
   Genes: 1263085_._3_._peg_._1991 and 1263085_._3_._peg_._1991 and 1263085_._3_._peg_._1991 and 1263085_._3_._peg_._2114

10. mannitol transport via PEP:Pyr PTS
   Phosphoenolpyruvate [cytosol] + D-Mannitol [extracellular] ⇌ Pyruvate [cytosol] + D-mannitol-1-phosphate [cytosol]
   Genes: 1263085_._3_._peg_._2114

11. maltose transport via PEP:Pyr PTS
   Phosphoenolpyruvate [cytosol] + Maltose [extracellular] ⇌ Pyruvate [cytosol] + maltose-6-phosphate [cytosol]
   Genes: 1263085_._3_._peg_._2114 and 1263085_._3_._peg_._765 and 1263085_._3_._peg_._765

12. sucrose transport via PEP:Pyr PTS
   Phosphoenolpyruvate [cytosol] + Sucrose [extracellular] ⇌ Pyruvate [cytosol] + 6-Phosphosucrose [cytosol]
   Genes: 1263085_._3_._peg_._2114 and 1263085_._3_._peg_._636 and 1263085_._3_._peg_._636

13. Galactitol transport via PEP:Pyr PTS
   Phosphoenolpyruvate [cytosol] + Dulcose [extracellular] ⇌ Pyruvate [cytosol] + Galactitol 1-phosphate [cytosol]
   Genes: 1263085_._3_._peg_._2114

14. N-Acetyl-D-glucosamine transport via PEP:Pyr PTS
   Phosphoenolpyruvate [cytosol] + N-Acetyl-D-glucosamine [extracellular] ⇌ Pyruvate [cytosol] + N-Acetyl-D-glucosamine 6-phosphate [cytosol]
   Genes: 1263085_._3_._peg_._2114

15. arbutin transport via PEP:Pyr PTS
   Phosphoenolpyruvate [cytosol] + Ursin [extracellular] ⇌ Pyruvate [cytosol] + Arbutin-6P [cytosol]
   Genes: 1263085_._3_._peg_._2114 and 1263085_._3_._peg_._764 and 1263085_._3_._peg_._764 and 1263085_._3_._peg_._764

16. D-sorbitol transport via PEP:Pyr PTS
   Phosphoenolpyruvate [cytosol] + Sorbitol [extracellular] ⇌ Pyruvate [cytosol] + Sorbitol 6-phosphate [cytosol]
   Genes: 1263085_._3_._peg_._1466 and 1263085_._3_._peg_._2114

17. D-mannose transport via PEP:Pyr PTS
   Phosphoenolpyruvate [cytosol] + D-Mannose [extracellular] ⇌ Pyruvate [cytosol] + D-mannose-6-phosphate [cytosol]
   Genes: 1263085_._3_._peg_._173 or ((1263085_._3_._peg_._1259 or 1263085_._3_._peg_._175 or 1263085_._3_._peg_._176 or 1263085_._3_._peg_._177) and (1263085_._3_._peg_._175 or 1263085_._3_._peg_._176) and 1263085_._3_._peg_._174 and 1263085_._3_._peg_._2114)

18. D-glucose transport via PEP:Pyr PTS
   D-Glucose [extracellular] + Phosphoenolpyruvate [cytosol] ⇌ Pyruvate [cytosol] + D-glucose-6-phosphate [cytosol]
   Genes: 1263085_._3_._peg_._2114 or (1263085_._3_._peg_._765 and 1263085_._3_._peg_._765)

19. trehalose transport via PEP:Pyr PTS
   Phosphoenolpyruvate [cytosol] + TRHL [extracellular] ⇌ Pyruvate [cytosol] + Trehalose 6-phosphate [cytosol]
   Genes: 1263085_._3_._peg_._2114

20. cellobiose transport via PEP:Pyr PTS
   Phosphoenolpyruvate [cytosol] + CELB [extracellular] ⇌ Pyruvate [cytosol] + cellobiose 6-phoshate [cytosol]
   Genes: ((1263085_._3_._peg_._1370 or 1263085_._3_._peg_._325 or 1263085_._3_._peg_._47) and (1263085_._3_._peg_._1372 or 1263085_._3_._peg_._937)) or (1263085_._3_._peg_._1371 or 1263085_._3_._peg_._936)

21. Cadmium-translocating P-type ATPase, EC 3.6.3.3, 3.6.3.46, 3.A.3.-.-
   H2O [cytosol] + ATP [cytosol] + Cd2+ [cytosol] → ADP [cytosol] + Phosphate [cytosol] + H+ [cytosol] + Cd2+ [extracellular]
   Genes: 1263085_._3_._peg_._299 or 1263085_._3_._peg_._413 or 1263085_._3_._peg_._752

22. ATP phosphohydrolase (glycerol-3-phosphate-importing), EC 3.6.3.20, 7.6.2.j
   H2O [cytosol] + ATP [cytosol] + Glycerol-3-phosphate [extracellular] → ADP [cytosol] + Phosphate [cytosol] + H+ [cytosol] + Glycerol-3-phosphate [cytosol]
   Genes: 1263085_._3_._peg_._998 or 1263085_._3_._peg_._997

23. H2Ot5
   H2O [cytosol] → H2O [extracellular]

24. oligopeptide-transporting ATPase, EC 3.6.3.23, 3.A.1.5.-
   H2O [cytosol] + ATP [cytosol] + Cys-Gly [extracellular] → ADP [cytosol] + Phosphate [cytosol] + H+ [cytosol] + Cys-Gly [cytosol]
   Genes: (1263085_._3_._peg_._1534 or 1263085_._3_._peg_._697) or (1263085_._3_._peg_._1536 or 1263085_._3_._peg_._695) or (1263085_._3_._peg_._1535 or 1263085_._3_._peg_._698) or (1263085_._3_._peg_._1254 or 1263085_._3_._peg_._1523 or 1263085_._3_._peg_._1538 or 1263085_._3_._peg_._179 or 1263085_._3_._peg_._2053 or 1263085_._3_._peg_._2064 or 1263085_._3_._peg_._36 or 1263085_._3_._peg_._38 or 1263085_._3_._peg_._694)

25. Ammonia transport via diffusion
   NH3 [extracellular] ⇌ NH3 [cytosol]
   Genes: 1263085_._3_._peg_._1445

26. iron (II) transport via ABC system
   H2O [cytosol] + ATP [cytosol] + Fe2+ [extracellular] → ADP [cytosol] + Phosphate [cytosol] + H+ [cytosol] + Fe2+ [cytosol]
   Genes: 1263085_._3_._peg_._1442

27. oligopeptide-transporting ATPase, EC 3.6.3.23, 3.A.1.5.-
   H2O [cytosol] + ATP [cytosol] + Gly-Met [extracellular] → ADP [cytosol] + Phosphate [cytosol] + H+ [cytosol] + Gly-Met [cytosol]
   Genes: (1263085_._3_._peg_._1534 or 1263085_._3_._peg_._697) or (1263085_._3_._peg_._1536 or 1263085_._3_._peg_._695) or (1263085_._3_._peg_._1535 or 1263085_._3_._peg_._698) or (1263085_._3_._peg_._1254 or 1263085_._3_._peg_._1523 or 1263085_._3_._peg_._1538 or 1263085_._3_._peg_._179 or 1263085_._3_._peg_._2053 or 1263085_._3_._peg_._2064 or 1263085_._3_._peg_._36 or 1263085_._3_._peg_._38 or 1263085_._3_._peg_._694)

28. phosphate-transporting ATPase, EC 3.6.3.27, 3.A.1.7.-, 7.3.2.1
   H2O [cytosol] + ATP [cytosol] + Phosphate [extracellular] ⇌ ADP [cytosol] + 2 Phosphate [cytosol] + H+ [cytosol]
   Genes: (1263085_._3_._peg_._1171 or 1263085_._3_._peg_._1849 or 1263085_._3_._peg_._952) and (1263085_._3_._peg_._1172 or 1263085_._3_._peg_._1848) and (1263085_._3_._peg_._1173 or 1263085_._3_._peg_._1847) and (1263085_._3_._peg_._1174 or 1263085_._3_._peg_._1175 or 1263085_._3_._peg_._1845 or 1263085_._3_._peg_._1846)

29. nonpolar-amino-acid-transporting ATPase, EC 3.6.3.22
   H2O [cytosol] + ATP [cytosol] + L-Methionine [extracellular] → ADP [cytosol] + Phosphate [cytosol] + L-Methionine [cytosol] + H+ [cytosol]
   Genes: (1263085_._3_._peg_._1677 or 1263085_._3_._peg_._990) and (1263085_._3_._peg_._1678 or 1263085_._3_._peg_._992)

30. zinc transport via ABC system, EC 3.A.1.15.-, 7.2.2.s
   H2O [cytosol] + ATP [cytosol] + Zn2+ [extracellular] → ADP [cytosol] + Phosphate [cytosol] + Zn2+ [cytosol] + H+ [cytosol]
   Genes: 1263085_._3_._peg_._622

31. oligopeptide-transporting ATPase, EC 3.6.3.23, 3.A.1.5.-
   H2O [cytosol] + ATP [cytosol] + ala-L-asp-L [extracellular] → ADP [cytosol] + Phosphate [cytosol] + H+ [cytosol] + ala-L-asp-L [cytosol]
   Genes: (1263085_._3_._peg_._1534 or 1263085_._3_._peg_._697) or (1263085_._3_._peg_._1536 or 1263085_._3_._peg_._695) or (1263085_._3_._peg_._1535 or 1263085_._3_._peg_._698) or (1263085_._3_._peg_._1254 or 1263085_._3_._peg_._1523 or 1263085_._3_._peg_._1538 or 1263085_._3_._peg_._179 or 1263085_._3_._peg_._2053 or 1263085_._3_._peg_._2064 or 1263085_._3_._peg_._36 or 1263085_._3_._peg_._38 or 1263085_._3_._peg_._694)

32. melibiose transport in via symport
   H+ [extracellular] + Melibiose [extracellular] ⇌ H+ [cytosol] + Melibiose [cytosol]
   Genes: 1263085_._3_._peg_._358 or 1263085_._3_._peg_._726 or 1263085_._3_._peg_._761

33. Gly-Phe ABC transporters, EC 3.A.1.5.-
   H2O [cytosol] + ATP [cytosol] + Gly-Phe [extracellular] → ADP [cytosol] + Phosphate [cytosol] + H+ [cytosol] + Gly-Phe [cytosol]
   Genes: (1263085_._3_._peg_._1534 or 1263085_._3_._peg_._697) or (1263085_._3_._peg_._1536 or 1263085_._3_._peg_._695) or (1263085_._3_._peg_._1535 or 1263085_._3_._peg_._698) or (1263085_._3_._peg_._1254 or 1263085_._3_._peg_._1523 or 1263085_._3_._peg_._1538 or 1263085_._3_._peg_._179 or 1263085_._3_._peg_._2053 or 1263085_._3_._peg_._2064 or 1263085_._3_._peg_._36 or 1263085_._3_._peg_._38 or 1263085_._3_._peg_._694)

34. D-serine transport via proton symport, EC 2.A.3.1.-
   H+ [extracellular] + D-Serine [extracellular] ⇌ H+ [cytosol] + D-Serine [cytosol]
   Genes: 1263085_._3_._peg_._1508 or 1263085_._3_._peg_._1830 or 1263085_._3_._peg_._462 or 1263085_._3_._peg_._60

35. SERt2, EC 2.A.42.-.-
   L-Serine [extracellular] + H+ [extracellular] ⇌ L-Serine [cytosol] + H+ [cytosol]
   Genes: 1263085_._3_._peg_._1508 or 1263085_._3_._peg_._1830 or 1263085_._3_._peg_._462 or 1263085_._3_._peg_._60

36. D-methionine transport via ABC system, EC 7.4.2.j
   H2O [cytosol] + ATP [cytosol] + D-Methionine [extracellular] → ADP [cytosol] + Phosphate [cytosol] + H+ [cytosol] + D-Methionine [cytosol]
   Genes: (1263085_._3_._peg_._1677 or 1263085_._3_._peg_._990) and (1263085_._3_._peg_._1678 or 1263085_._3_._peg_._992)

37. Gly-Cys ABC transporters, EC 3.A.1.5.-
   H2O [cytosol] + ATP [cytosol] + Gly-Cys [extracellular] → ADP [cytosol] + Phosphate [cytosol] + H+ [cytosol] + Gly-Cys [cytosol]
   Genes: (1263085_._3_._peg_._1534 or 1263085_._3_._peg_._697) or (1263085_._3_._peg_._1536 or 1263085_._3_._peg_._695) or (1263085_._3_._peg_._1535 or 1263085_._3_._peg_._698) or (1263085_._3_._peg_._1254 or 1263085_._3_._peg_._1523 or 1263085_._3_._peg_._1538 or 1263085_._3_._peg_._179 or 1263085_._3_._peg_._2053 or 1263085_._3_._peg_._2064 or 1263085_._3_._peg_._36 or 1263085_._3_._peg_._38 or 1263085_._3_._peg_._694)

38. Xanthine ion-coupled transport, EC 2.A.40.-.-
   H+ [extracellular] + XAN [extracellular] ⇌ H+ [cytosol] + XAN [cytosol]
   Genes: 1263085_._3_._peg_._1315

39. oligopeptide-transporting ATPase, EC 3.6.3.23, 3.A.1.5.-
   H2O [cytosol] + ATP [cytosol] + Gly-Gln [extracellular] → ADP [cytosol] + Phosphate [cytosol] + H+ [cytosol] + Gly-Gln [cytosol]
   Genes: (1263085_._3_._peg_._1534 or 1263085_._3_._peg_._697) or (1263085_._3_._peg_._1536 or 1263085_._3_._peg_._695) or (1263085_._3_._peg_._1535 or 1263085_._3_._peg_._698) or (1263085_._3_._peg_._1254 or 1263085_._3_._peg_._1523 or 1263085_._3_._peg_._1538 or 1263085_._3_._peg_._179 or 1263085_._3_._peg_._2053 or 1263085_._3_._peg_._2064 or 1263085_._3_._peg_._36 or 1263085_._3_._peg_._38 or 1263085_._3_._peg_._694)

40. allantoin transport in via proton symport
   H+ [extracellular] + Allantoin [extracellular] ⇌ H+ [cytosol] + Allantoin [cytosol]
   Genes: 1263085_._3_._peg_._1774

41. riboflavin transport in via proton symport
   H+ [extracellular] + Riboflavin [extracellular] ⇌ H+ [cytosol] + Riboflavin [cytosol]
   Genes: 1263085_._3_._peg_._228

42. D-alanine transport via proton symport, EC 2.A.3.1.-
   H+ [extracellular] + D-Alanine [extracellular] ⇌ H+ [cytosol] + D-Alanine [cytosol]
   Genes: (1263085_._3_._peg_._1508 or 1263085_._3_._peg_._1830 or 1263085_._3_._peg_._462 or 1263085_._3_._peg_._60) or (1263085_._3_._peg_._1508 or 1263085_._3_._peg_._1830 or 1263085_._3_._peg_._462 or 1263085_._3_._peg_._60)

43. cytosine transport in via proton symport
   H+ [extracellular] + Cytosine [extracellular] ⇌ H+ [cytosol] + Cytosine [cytosol]
   Genes: 1263085_._3_._peg_._1774

44. Mg2+-importing ATPase, EC 3.6.3.2, 7.2.2.m
   H2O [cytosol] + ATP [cytosol] + Mg [extracellular] → ADP [cytosol] + Phosphate [cytosol] + H+ [cytosol] + Mg [cytosol]

45. Thiamine transporter
   H+ [extracellular] + Thiamin [extracellular] ⇌ H+ [cytosol] + Thiamin [cytosol]
   Genes: 1263085_._3_._peg_._1774

46. L-lysine reversible transport via proton symport
   L-Lysine [extracellular] + H+ [extracellular] ⇌ L-Lysine [cytosol] + H+ [cytosol]
   Genes: 1263085_._3_._peg_._189

47. Gly-Try ABC transporters, EC 3.A.1.5.-
   H2O [cytosol] + ATP [cytosol] + Gly-Tyr [extracellular] → ADP [cytosol] + Phosphate [cytosol] + H+ [cytosol] + Gly-Tyr [cytosol]
   Genes: (1263085_._3_._peg_._1534 or 1263085_._3_._peg_._697) or (1263085_._3_._peg_._1536 or 1263085_._3_._peg_._695) or (1263085_._3_._peg_._1535 or 1263085_._3_._peg_._698) or (1263085_._3_._peg_._1254 or 1263085_._3_._peg_._1523 or 1263085_._3_._peg_._1538 or 1263085_._3_._peg_._179 or 1263085_._3_._peg_._2053 or 1263085_._3_._peg_._2064 or 1263085_._3_._peg_._36 or 1263085_._3_._peg_._38 or 1263085_._3_._peg_._694)

48. ATP phosphohydrolase (ferric-ion-transporting), EC 3.6.3.30, 7.2.2.e
   H2O [cytosol] + ATP [cytosol] + fe3 [extracellular] → ADP [cytosol] + Phosphate [cytosol] + H+ [cytosol] + fe3 [cytosol]

49. Proton sodium antiport
   H+ [cytosol] + Na+ [extracellular] ⇌ H+ [extracellular] + Na+ [cytosol]
   Genes: 1263085_._3_._peg_._2055

50. manganese transport in via proton symport, EC 2.A.55.-.-
   Mn2+ [extracellular] + H+ [extracellular] → Mn2+ [cytosol] + H+ [cytosol]
   Genes: 1263085_._3_._peg_._987

51. L-methionine S-oxide transport via ABC system
   H2O [cytosol] + ATP [cytosol] + L-Methionine S-oxide [extracellular] → ADP [cytosol] + Phosphate [cytosol] + H+ [cytosol] + L-Methionine S-oxide [cytosol]
   Genes: (1263085_._3_._peg_._1677 or 1263085_._3_._peg_._990) and (1263085_._3_._peg_._1678 or 1263085_._3_._peg_._992)

52. Mercury (Hg+2) ABC transporter
   H2O [cytosol] + ATP [cytosol] + Hg2+ [cytosol] → ADP [cytosol] + Phosphate [cytosol] + H+ [cytosol] + Hg2+ [extracellular]
   Genes: 1263085_._3_._peg_._299 or 1263085_._3_._peg_._413 or 1263085_._3_._peg_._752

53. oligopeptide-transporting ATPase, EC 3.6.3.23, 3.A.1.5.-
   H2O [cytosol] + ATP [cytosol] + Ala-Leu [extracellular] → ADP [cytosol] + Phosphate [cytosol] + H+ [cytosol] + Ala-Leu [cytosol]
   Genes: (1263085_._3_._peg_._1534 or 1263085_._3_._peg_._697) or (1263085_._3_._peg_._1536 or 1263085_._3_._peg_._695) or (1263085_._3_._peg_._1535 or 1263085_._3_._peg_._698) or (1263085_._3_._peg_._1254 or 1263085_._3_._peg_._1523 or 1263085_._3_._peg_._1538 or 1263085_._3_._peg_._179 or 1263085_._3_._peg_._2053 or 1263085_._3_._peg_._2064 or 1263085_._3_._peg_._36 or 1263085_._3_._peg_._38 or 1263085_._3_._peg_._694)

54. oligopeptide-transporting ATPase, EC 3.6.3.23
   H2O [cytosol] + ATP [cytosol] + gly-asp-L [extracellular] → ADP [cytosol] + Phosphate [cytosol] + H+ [cytosol] + gly-asp-L [cytosol]
   Genes: (1263085_._3_._peg_._1534 or 1263085_._3_._peg_._697) or (1263085_._3_._peg_._1536 or 1263085_._3_._peg_._695) or (1263085_._3_._peg_._1535 or 1263085_._3_._peg_._698) or (1263085_._3_._peg_._1254 or 1263085_._3_._peg_._1523 or 1263085_._3_._peg_._1538 or 1263085_._3_._peg_._179 or 1263085_._3_._peg_._2053 or 1263085_._3_._peg_._2064 or 1263085_._3_._peg_._36 or 1263085_._3_._peg_._38 or 1263085_._3_._peg_._694)

55. Hypoxanthine ion-coupled transport
   H+ [extracellular] + HYXN [extracellular] ⇌ H+ [cytosol] + HYXN [cytosol]
   Genes: 1263085_._3_._peg_._1780

56. Dipeptide transport via ABC system (gly-pro-L), EC 3.A.1.5.-
   H2O [cytosol] + ATP [cytosol] + gly-pro-L [extracellular] → ADP [cytosol] + Phosphate [cytosol] + H+ [cytosol] + gly-pro-L [cytosol]
   Genes: (1263085_._3_._peg_._1534 or 1263085_._3_._peg_._697) or (1263085_._3_._peg_._1536 or 1263085_._3_._peg_._695) or (1263085_._3_._peg_._1535 or 1263085_._3_._peg_._698) or (1263085_._3_._peg_._1254 or 1263085_._3_._peg_._1523 or 1263085_._3_._peg_._1538 or 1263085_._3_._peg_._179 or 1263085_._3_._peg_._2053 or 1263085_._3_._peg_._2064 or 1263085_._3_._peg_._36 or 1263085_._3_._peg_._38 or 1263085_._3_._peg_._694)

57. Gly-Leu ABC transporters, EC 3.A.1.5.-
   H2O [cytosol] + ATP [cytosol] + Gly-Leu [extracellular] → ADP [cytosol] + Phosphate [cytosol] + H+ [cytosol] + Gly-Leu [cytosol]
   Genes: (1263085_._3_._peg_._1534 or 1263085_._3_._peg_._697) or (1263085_._3_._peg_._1536 or 1263085_._3_._peg_._695) or (1263085_._3_._peg_._1535 or 1263085_._3_._peg_._698) or (1263085_._3_._peg_._1254 or 1263085_._3_._peg_._1523 or 1263085_._3_._peg_._1538 or 1263085_._3_._peg_._179 or 1263085_._3_._peg_._2053 or 1263085_._3_._peg_._2064 or 1263085_._3_._peg_._36 or 1263085_._3_._peg_._38 or 1263085_._3_._peg_._694)

58. Biotin ABC transporter
   H2O [cytosol] + ATP [cytosol] + BIOT [extracellular] → ADP [cytosol] + Phosphate [cytosol] + H+ [cytosol] + BIOT [cytosol]
   Genes: 1263085_._3_._peg_._485

59. potassium transport out via proton antiport, EC 2.A.37.-.-
   H+ [extracellular] + K+ [cytosol] ⇌ H+ [cytosol] + K+ [extracellular]
   Genes: 1263085_._3_._peg_._216

60. O2 transport via diffusion
   O2 [extracellular] ⇌ O2 [cytosol]

61. Dipeptide transport via ABC system (gly-glu)
   H2O [cytosol] + ATP [cytosol] + gly-glu-L [extracellular] → ADP [cytosol] + Phosphate [cytosol] + H+ [cytosol] + gly-glu-L [cytosol]
   Genes: (1263085_._3_._peg_._1534 or 1263085_._3_._peg_._697) or (1263085_._3_._peg_._1536 or 1263085_._3_._peg_._695) or (1263085_._3_._peg_._1535 or 1263085_._3_._peg_._698) or (1263085_._3_._peg_._1254 or 1263085_._3_._peg_._1523 or 1263085_._3_._peg_._1538 or 1263085_._3_._peg_._179 or 1263085_._3_._peg_._2053 or 1263085_._3_._peg_._2064 or 1263085_._3_._peg_._36 or 1263085_._3_._peg_._38 or 1263085_._3_._peg_._694)

62. oligopeptide-transporting ATPase, EC 3.6.3.23, 3.A.1.5.-
   H2O [cytosol] + ATP [cytosol] + Ala-Gln [extracellular] → ADP [cytosol] + Phosphate [cytosol] + H+ [cytosol] + Ala-Gln [cytosol]
   Genes: (1263085_._3_._peg_._1534 or 1263085_._3_._peg_._697) or (1263085_._3_._peg_._1536 or 1263085_._3_._peg_._695) or (1263085_._3_._peg_._1535 or 1263085_._3_._peg_._698) or (1263085_._3_._peg_._1254 or 1263085_._3_._peg_._1523 or 1263085_._3_._peg_._1538 or 1263085_._3_._peg_._179 or 1263085_._3_._peg_._2053 or 1263085_._3_._peg_._2064 or 1263085_._3_._peg_._36 or 1263085_._3_._peg_._38 or 1263085_._3_._peg_._694)

63. Uracil permease, EC 2.A.40.-.-
   H+ [extracellular] + Uracil [extracellular] ⇌ H+ [cytosol] + Uracil [cytosol]
   Genes: 1263085_._3_._peg_._1774

64. Dipeptide transport via ABC system (met-ala), EC 3.A.1.5.-
   H2O [cytosol] + ATP [cytosol] + met-L-ala-L [extracellular] → ADP [cytosol] + Phosphate [cytosol] + H+ [cytosol] + met-L-ala-L [cytosol]
   Genes: (1263085_._3_._peg_._1534 or 1263085_._3_._peg_._697) or (1263085_._3_._peg_._1536 or 1263085_._3_._peg_._695) or (1263085_._3_._peg_._1535 or 1263085_._3_._peg_._698) or (1263085_._3_._peg_._1254 or 1263085_._3_._peg_._1523 or 1263085_._3_._peg_._1538 or 1263085_._3_._peg_._179 or 1263085_._3_._peg_._2053 or 1263085_._3_._peg_._2064 or 1263085_._3_._peg_._36 or 1263085_._3_._peg_._38 or 1263085_._3_._peg_._694)

65. Dipeptide transport via ABC system (gly-asn), EC 3.A.1.5.-
   H2O [cytosol] + ATP [cytosol] + gly-asn-L [extracellular] → ADP [cytosol] + Phosphate [cytosol] + H+ [cytosol] + gly-asn-L [cytosol]
   Genes: (1263085_._3_._peg_._1534 or 1263085_._3_._peg_._697) or (1263085_._3_._peg_._1536 or 1263085_._3_._peg_._695) or (1263085_._3_._peg_._1535 or 1263085_._3_._peg_._698) or (1263085_._3_._peg_._1254 or 1263085_._3_._peg_._1523 or 1263085_._3_._peg_._1538 or 1263085_._3_._peg_._179 or 1263085_._3_._peg_._2053 or 1263085_._3_._peg_._2064 or 1263085_._3_._peg_._36 or 1263085_._3_._peg_._38 or 1263085_._3_._peg_._694)

66. Potassium uptake, EC 1.A.1.-.-
   K+ [extracellular] ⇌ K+ [cytosol]
   Genes: 1263085_._3_._peg_._659

67. oligopeptide-transporting ATPase, EC 3.6.3.23, 3.A.1.5.-
   H2O [cytosol] + ATP [cytosol] + Ala-His [extracellular] → ADP [cytosol] + Phosphate [cytosol] + H+ [cytosol] + Ala-His [cytosol]
   Genes: (1263085_._3_._peg_._1534 or 1263085_._3_._peg_._697) or (1263085_._3_._peg_._1536 or 1263085_._3_._peg_._695) or (1263085_._3_._peg_._1535 or 1263085_._3_._peg_._698) or (1263085_._3_._peg_._1254 or 1263085_._3_._peg_._1523 or 1263085_._3_._peg_._1538 or 1263085_._3_._peg_._179 or 1263085_._3_._peg_._2053 or 1263085_._3_._peg_._2064 or 1263085_._3_._peg_._36 or 1263085_._3_._peg_._38 or 1263085_._3_._peg_._694)

68. thiamine transport via ABC system, EC 7.6.2.p
   H2O [cytosol] + ATP [cytosol] + Thiamin [extracellular] → ADP [cytosol] + Phosphate [cytosol] + H+ [cytosol] + Thiamin [cytosol]
   Genes: 1263085_._3_._peg_._380 and 1263085_._3_._peg_._381

69. CO2 transporter via diffusion
   CO2 [extracellular] ⇌ CO2 [cytosol]

70. nonpolar-amino-acid-transporting ATPase, EC 3.6.3.22
   H2O [cytosol] + ATP [cytosol] + L-Isoleucine [extracellular] → ADP [cytosol] + Phosphate [cytosol] + H+ [cytosol] + L-Isoleucine [cytosol]

71. calcium transport in/out via proton antiporter, EC 2.A.19.-.-
   Ca2+ [extracellular] + H+ [cytosol] → Ca2+ [cytosol] + H+ [extracellular]

72. Heme transport via ABC system
   H2O [cytosol] + ATP [cytosol] + Heme [extracellular] → ADP [cytosol] + Phosphate [cytosol] + Heme [cytosol] + H+ [cytosol]

73. Menaquinone transport
   Menaquinone 7 [extracellular] → Menaquinone 7 [cytosol]

74. chlorideion transport out via diffusion
   Cl- [extracellular] → Cl- [cytosol]

75. spermidine transport via ABC system, EC 3.6.3.31
   H2O [cytosol] + ATP [cytosol] + Spermidine [extracellular] → ADP [cytosol] + Phosphate [cytosol] + H+ [cytosol] + Spermidine [cytosol]

76. nonpolar-amino-acid-transporting ATPase, EC 3.6.3.22
   H2O [cytosol] + ATP [cytosol] + L-Valine [extracellular] → ADP [cytosol] + Phosphate [cytosol] + H+ [cytosol] + L-Valine [cytosol]

77. sulfate transport in via proton symport, EC 2.A.53.-.-
   Sulfate [extracellular] + H+ [extracellular] → Sulfate [cytosol] + H+ [cytosol]

78. folate transport via proton simport
   H+ [extracellular] + Folate [extracellular] → H+ [cytosol] + Folate [cytosol]

79. Pantothenate sodium symporter
   PAN [extracellular] + Na+ [extracellular] → PAN [cytosol] + Na+ [cytosol]

80. NADH dehydrogenase (demethylmenaquinone-8 & 2.8 protons), EC 1.6.5.3
   NAD [cytosol] + 2.8 H+ [extracellular] + 2-Demethylmenaquinol 8 [cytosol] → NADH [cytosol] + 3.8 H+ [cytosol] + 2-Demethylmenaquinone 8 [cytosol]

81. ATP-dependent permease AUS1
   Lanosterol [extracellular] → Lanosterol [cytosol]

82. cobalt transport in/out via permease (no H+)
   Co2+ [extracellular] → Co2+ [cytosol]

83. Octadecanoate transport via proton symport
   H+ [extracellular] + ocdca [extracellular] → H+ [cytosol] + ocdca [cytosol]

84. Copper transport via ABC system
   H2O [cytosol] + ATP [cytosol] + Cu2+ [extracellular] → ADP [cytosol] + Phosphate [cytosol] + Cu2+ [cytosol] + H+ [cytosol]
   Genes: 1263085_._3_._peg_._299 or 1263085_._3_._peg_._413 or 1263085_._3_._peg_._752

85. Copper-transporting ATPase, EC 3.6.3.-, 3.6.3.4, 3.A.3.-.-
   H2O [cytosol] + ATP [cytosol] + Cu2+ [cytosol] → ADP [cytosol] + Phosphate [cytosol] + Cu2+ [extracellular] + H+ [cytosol]
   Genes: 1263085_._3_._peg_._299 or 1263085_._3_._peg_._413 or 1263085_._3_._peg_._752

Subsystem: Transport